Generic genome-scale metabolic model of Homo sapiens (QuantitativeBiology/ai-hackathon-humangem): Folate metabolism
Organism: Homo sapiens
64 reactions and 18 genes.

reaction | equation | compartment | EC | gene rule | PMID
MAR03925: 5,6,7,8-tetrahydrobiopterin:NAD+ oxidoreductase | dihydrobiopterin + H+ + NADH <=> NAD+ + tetrahydrobiopterin | cytosol | 1.5.1.34 | QDPR | 7317032
MAR04654: dihydrofolate:NAD+ oxidoreductase | folate + NADH <=> dihydrofolate + NAD+ | cytosol | 1.5.1.3 | DHFR2 or DHFR | 15153070, 1631094, 6882460
MAR04332: 5,6,7,8-tetrahydrofolate:NAD+ oxidoreductase | dihydrofolate + H+ + NADH <=> NAD+ + THF | cytosol | 1.5.1.3 | DHFR2 or DHFR | 15153070, 1631094, 6882460
MAR03972: formaldehyde to 5,10-methylene-THF conversion | formaldehyde + THF => 5,10-methylene-THF + H2O | cytosol | - | - | -
MAR04442: 5,10-methylenetetrahydrofolate:NADP+ oxidoreductase | 5,10-methenyl-THF + NADPH <=> 5,10-methylene-THF + NADP+ | cytosol | 1.5.1.5 | MTHFD1 | 12937168, 14597174, 15033905, 16171773, 23838, 3053686, 8218174
MAR04446: 5-methyltetrahydrofolate:NADP+ oxidoreductase | 5,10-methylene-THF + 2 H+ + NADPH => 5-methyl-THF + NADP+ | cytosol | 1.5.1.20 | MTHFR | 7920641
MAR04448: 5-methyltetrahydrofolate:NAD+ oxidoreductase | 5,10-methylene-THF + 2 H+ + NADH => 5-methyl-THF + NAD+ | cytosol | 1.5.1.20 | MTHFR | 1119805, 2383427
MAR08144: 5,10-methylenetetrahydrofolate:NAD+ oxidoreductase | 5,10-methenyl-THF + NADH <=> 5,10-methylene-THF + NAD+ | cytosol | 1.5.1.5 | MTHFD1 | -
MAR04333: 5,6,7,8-tetrahydrofolate:NADP+ oxidoreductase | dihydrofolate + H+ + NADPH <=> NADP+ + THF | cytosol | 1.5.1.3 | DHFR2 or DHFR | 15153070, 16171773, 1631094, 6882460, 962851
MAR04338: Formate:tetrahydrofolate ligase (ADP-forming) | ATP + formate + THF => 10-formyl-THF + ADP + Pi | cytosol | 3.5.4.9, 6.3.4.3 | MTHFD1 | 12024029, 16171773, 3053686
MAR04336: 10-formyltetrahydrofolate:NADP+ oxidoreductase | 10-formyl-THF + H2O + NADP+ => CO2 + H+ + NADPH + THF | cytosol | 1.5.1.6 | ALDH1L2 or ALDH1L1 | 10204077, 12065246, 2733692, 3196754
MAR08108: folylpolyglutamate synthase (glutamate) | 4 ATP + 4 glutamate + THF => 4 ADP + 4 H+ + pentaglutamyl-folate(THF) + 4 Pi | cytosol | 6.3.2.17 | FPGS | -
MAR08109: folylpolyglutamate synthase (glutamate) | ATP + glutamate + pentaglutamyl-folate(THF) => ADP + H+ + hexaglutamyl-folate(THF) + Pi | cytosol | 6.3.2.17 | FPGS | -
MAR08110: folylpolyglutamate synthase (glutamate) | ATP + glutamate + hexaglutamyl-folate(THF) => ADP + H+ + heptaglutamyl-folate(THF) + Pi | cytosol | 6.3.2.17 | FPGS | -
MAR04503: 5,10-Methenyltetrahydrofolate 5-hydrolase (decyclizing) | 10-formyl-THF + H+ <=> 5,10-methenyl-THF + H2O | cytosol | 3.5.4.9 | MTHFD1 | 12937168, 16171773, 3053686
MAR03929: 5-Formiminotetrahydrofolate ammonia-lyase (cyclizing) | 5,10-methenyl-THF + NH3 <=> 5-formiminotetrahydrofolate + H+ | cytosol | 4.3.1.4 | FTCD | 10673422, 10773664, 14697341, 15272307, 7050870
MAR07908: 10-Formyltetrahydrofolate:L-glutamate ligase (ADP-forming) | 10-formyl-THF + 4 ATP + 4 glutamate => 10-formyl-THF-glu(5) + 4 ADP + 4 H+ + 4 Pi | cytosol | 6.3.2.17 | FPGS | -
MAR07910: folylpolyglutamate synthase (10-formyl-THF-glu(5)) | 10-formyl-THF-glu(5) + ATP + glutamate => 10-formyl-THF-glu(6) + ADP + H+ + Pi | cytosol | 6.3.2.17 | FPGS | -
MAR07912: folylpolyglutamate synthase (10-formyl-THF-glu(6)) | 10-formyl-THF-glu(6) + ATP + glutamate => 10-formyl-THF-glu(7) + ADP + H+ + Pi | cytosol | 6.3.2.17 | FPGS | -
MAR04655: dihydrofolate:NADP+ oxidoreductase | folate + NADPH <=> dihydrofolate + NADP+ | cytosol | 1.5.1.3 | DHFR2 or DHFR | 15153070, 16171773, 1631094, 4396284, 6882460, 962851
MAR08105: folylpolyglutamate synthase (dihydrofolate) | 4 ATP + dihydrofolate + 4 glutamate => 4 ADP + 4 H+ + pentaglutamyl-folate(DHF) + 4 Pi | cytosol | 6.3.2.17 | FPGS | -
MAR08106: folylpolyglutamate synthase (glutamate) | ATP + glutamate + pentaglutamyl-folate(DHF) => ADP + H+ + hexaglutamyl-folate(DHF) + Pi | cytosol | 6.3.2.17 | FPGS | -
MAR08107: folylpolyglutamate synthase (glutamate) | ATP + glutamate + hexaglutamyl-folate(DHF) => ADP + H+ + heptaglutamyl-folate(DHF) + Pi | cytosol | 6.3.2.17 | FPGS | -
MAR04656: dihydrofolate:NADP+ oxidoreductase | folate + NADPH => dihydrofolate + NADP+ | mitochondria | 1.5.1.3 | DHFR2 or DHFR | 15153070, 16171773, 1631094, 4396284, 6882460, 962851
MAR04335: 5,6,7,8-tetrahydrofolate:NADP+ oxidoreductase | dihydrofolate + H+ + NADPH <=> NADP+ + THF | mitochondria | 1.5.1.3 | DHFR2 or DHFR | 15153070, 16171773, 1631094, 6882460, 962851
MAR04340: Formate:tetrahydrofolate ligase (ADP-forming) | ATP + formate + THF => 10-formyl-THF + ADP + Pi | mitochondria | 3.5.4.9, 6.3.4.3 | MTHFD2 or MTHFD1L or MTHFD2L | 12024029, 16171773, 3053686
MAR04505: 5,10-Methenyltetrahydrofolate 5-hydrolase (decyclizing) | 10-formyl-THF + H+ <=> 5,10-methenyl-THF + H2O | mitochondria | 3.5.4.9 | MTHFD2 or MTHFD1L or MTHFD2L | 12937168, 16171773, 3053686
MAR04440: 5,10-methylenetetrahydrofolate:NAD+ oxidoreductase | 5,10-methenyl-THF + NADH <=> 5,10-methylene-THF + NAD+ | mitochondria | 1.5.1.15 | MTHFD2 or MTHFD2L | 12024029, 1392622, 16171773, 3258307, 8218174
MAR04444: 5,10-methylenetetrahydrofolate:NADP+ oxidoreductase | 5,10-methenyl-THF + NADPH <=> 5,10-methylene-THF + NADP+ | mitochondria | 1.5.1.5 | MTHFD2 or MTHFD1 or MTHFD1L | 12937168, 14597174, 15033905, 16171773, 23838, 3053686, 8218174
MAR04665: serine hydroxymethyltransferase (5,10-methenyl-THF) | 5,10-methenyl-THF + H2O => 5-formyl-THF + H+ | mitochondria | 2.1.2.10 | SHMT2 | 11087421
MAR04666: 5-Formyltetrahydrofolate cyclo-ligase (ADP-forming) | 5-formyl-THF + ATP => 5,10-methenyl-THF + ADP + Pi | mitochondria | 6.3.3.2 | MTHFS | 12207015, 12764149, 8522195
MAR07909: 10-Formyltetrahydrofolate:L-glutamate ligase (ADP-forming) | 10-formyl-THF + 4 ATP + 4 glutamate => 10-formyl-THF-glu(5) + 4 ADP + 4 H+ + 4 Pi | mitochondria | 6.3.2.17 | FPGS | -
MAR07911: folylpolyglutamate synthase (10-formyl-THF-glu(5)) | 10-formyl-THF-glu(5) + ATP + glutamate => 10-formyl-THF-glu(6) + ADP + H+ + Pi | mitochondria | 6.3.2.17 | FPGS | -
MAR07913: folylpolyglutamate synthase (10-formyl-THF-glu(6)) | 10-formyl-THF-glu(6) + ATP + glutamate => 10-formyl-THF-glu(7) + ADP + H+ + Pi | mitochondria | 6.3.2.17 | FPGS | -
MAR08115: folylpolyglutamate synthase (glutamate) | 4 ATP + 4 glutamate + THF => 4 ADP + 4 H+ + pentaglutamyl-folate(THF) + 4 Pi | mitochondria | 6.3.2.17 | FPGS | -
MAR08116: folylpolyglutamate synthase (glutamate) | ATP + glutamate + pentaglutamyl-folate(THF) => ADP + H+ + hexaglutamyl-folate(THF) + Pi | mitochondria | 6.3.2.17 | FPGS | -
MAR08117: folylpolyglutamate synthase (glutamate) | ATP + glutamate + hexaglutamyl-folate(THF) => ADP + H+ + heptaglutamyl-folate(THF) + Pi | mitochondria | 6.3.2.17 | FPGS | -
MAR08112: folylpolyglutamate synthase (dihydrofolate) | 4 ATP + dihydrofolate + 4 glutamate => 4 ADP + 4 H+ + pentaglutamyl-folate(DHF) + 4 Pi | mitochondria | 6.3.2.17 | FPGS | -
MAR08113: folylpolyglutamate synthase (glutamate) | ATP + glutamate + pentaglutamyl-folate(DHF) => ADP + H+ + hexaglutamyl-folate(DHF) + Pi | mitochondria | 6.3.2.17 | FPGS | -
MAR08114: folylpolyglutamate synthase (glutamate) | ATP + glutamate + hexaglutamyl-folate(DHF) => ADP + H+ + heptaglutamyl-folate(DHF) + Pi | mitochondria | 6.3.2.17 | FPGS | -
MAR07145: GTP 3',8-cyclase [(8S)-3',8-cyclo-7,8-dihydroguanosine 5'-triphosphate-forming] | GTP + H2O => cPMP + PPi | cytosol | 4.1.99.22, 4.6.1.17 | MOCS1 | -
MAR07146: molybdenum cofactor synthesis (cPMP) | cPMP + 7 H+ + 8 NADPH + 2 PAPS => 8 H2O + molybdopterin + 8 NADP+ + 2 PAP | cytosol | 2.8.1.12 | MOCS2 | -
MAR07147: ATP:molybdopterin adenylyltransferase | ATP + H+ + molybdopterin => adenylated molybdopterin + PPi | cytosol | 2.7.7.75 | GPHN | -
MAR07922: gamma-glutamyl hydrolase (10-formyl-THF-glu(7)) | 10-formyl-THF-glu(7) + H2O => 10-formyl-THF-glu(6) + glutamate | extracellular | 3.4.19.9 | GGH | -
MAR07921: gamma-glutamyl hydrolase (10-formyl-THF-glu(6)) | 10-formyl-THF-glu(6) + H2O => 10-formyl-THF-glu(5) + glutamate | extracellular | 3.4.19.9 | GGH | -
MAR07920: gamma-glutamyl hydrolase (10-formyl-THF-glu(5)) | 10-formyl-THF-glu(5) + 4 H2O => 10-formyl-THF + 4 glutamate | extracellular | 3.4.19.9 | GGH | -
MAR07925: gamma-glutamyl hydrolase (10-formyl-THF-glu(7)) | 10-formyl-THF-glu(7) + H2O => 10-formyl-THF-glu(6) + glutamate | lysosome | 3.4.19.9 | GGH | -
MAR07919: gamma-glutamyl hydrolase (10-formyl-THF-glu(6)) | 10-formyl-THF-glu(6) + H2O => 10-formyl-THF-glu(5) + glutamate | lysosome | 3.4.19.9 | GGH | -
MAR07916: gamma-glutamyl hydrolase (10-formyl-THF-glu(5)) | 10-formyl-THF-glu(5) + 4 H2O => 10-formyl-THF + 4 glutamate | lysosome | 3.4.19.9 | GGH | -
MAR08139: gamma-glutamyl hydrolase (heptaglutamyl-folate(DHF)) | H2O + heptaglutamyl-folate(DHF) => glutamate + hexaglutamyl-folate(DHF) | extracellular | 3.4.19.9 | GGH | -
MAR08135: gamma-glutamyl hydrolase (hexaglutamyl-folate(DHF)) | H2O + hexaglutamyl-folate(DHF) => glutamate + pentaglutamyl-folate(DHF) | extracellular | 3.4.19.9 | GGH | -
MAR08129: gamma-glutamyl hydrolase (pentaglutamyl-folate(DHF)) | 4 H2O + pentaglutamyl-folate(DHF) => dihydrofolate + 4 glutamate | extracellular | 3.4.19.9 | GGH | -
MAR08140: gamma-glutamyl hydrolase (heptaglutamyl-folate(DHF)) | H2O + heptaglutamyl-folate(DHF) => glutamate + hexaglutamyl-folate(DHF) | lysosome | 3.4.19.9 | GGH | -
MAR08136: gamma-glutamyl hydrolase (hexaglutamyl-folate(DHF)) | H2O + hexaglutamyl-folate(DHF) => glutamate + pentaglutamyl-folate(DHF) | lysosome | 3.4.19.9 | GGH | -
MAR08130: gamma-glutamyl hydrolase (pentaglutamyl-folate(DHF)) | 4 H2O + pentaglutamyl-folate(DHF) => dihydrofolate + 4 glutamate | lysosome | 3.4.19.9 | GGH | -
MAR08141: gamma-glutamyl hydrolase (heptaglutamyl-folate(THF)) | H2O + heptaglutamyl-folate(THF) => glutamate + hexaglutamyl-folate(THF) | extracellular | 3.4.19.9 | GGH | -
MAR08137: gamma-glutamyl hydrolase (hexaglutamyl-folate(THF)) | H2O + hexaglutamyl-folate(THF) => glutamate + pentaglutamyl-folate(THF) | extracellular | 3.4.19.9 | GGH | -
MAR08132: tetrahydropteroyl-poly-gamma-glutamate gamma-glutamylhydrolase | 4 H2O + pentaglutamyl-folate(THF) => 4 glutamate + THF | extracellular | 3.4.19.9 | GGH | -
MAR08142: gamma-glutamyl hydrolase (heptaglutamyl-folate(THF)) | H2O + heptaglutamyl-folate(THF) => glutamate + hexaglutamyl-folate(THF) | lysosome | 3.4.19.9 | GGH | -
MAR08138: gamma-glutamyl hydrolase (hexaglutamyl-folate(THF)) | H2O + hexaglutamyl-folate(THF) => glutamate + pentaglutamyl-folate(THF) | lysosome | 3.4.19.9 | GGH | -
MAR08133: tetrahydropteroyl-poly-gamma-glutamate gamma-glutamylhydrolase | 4 H2O + pentaglutamyl-folate(THF) => 4 glutamate + THF | lysosome | 3.4.19.9 | GGH | -
MAR08143: 5-Formyltetrahydrofolate cyclo-ligase (ADP-forming) | 5-formyl-THF + ATP => 5,10-methenyl-THF + ADP + Pi | cytosol | 6.3.3.2 | MTHFS | -
MAR08758: formate:NAD+ oxidoreductase | formate + NAD+ => CO2 + NADH | cytosol | 1.5.1.6 | ALDH1L2 or ALDH1L1 | -
MAR09726: 5-Formyltetrahydrofolate:L-glutamate N-formiminotransferase | 5-formyl-THF + glutamate => H+ + THF + N-formyl-L-glutamate | cytosol | 2.1.2.5 | FTCD | -